1156433.12 (emmamglass/ProbioticsAndWomensHealth): Exchange and demand reactions
Organism: Streptococcus ilei
50 reactions.

Boundary reactions, extracellular, both ways: Mn2+; Fe2+; L-Phenylalanine; Thyminose; Sulfate; N-Carbamoyl-L-aspartate; Sulfite; Thiamin; L-Histidine; L-Methionine; Deoxyadenosine; Ca2+; PAN; Nitrate; L-Valine; Citrulline; Pyridoxol; Deoxycytidine; L-Leucine; Co2+; K+; Cl-; Mg; L-Proline; L-Tyrosine; Nitrite; Na+; Folate; Riboflavin; Nicotinamide; L-Tryptophan; Phosphate; BIOT; H2O; H+; D-glucose-6-phosphate; L-Alanine; L-Arginine; L-Asparagine; L-Aspartate; L-Cysteine; L-Glutamine; L-Glutamate; Glycine; L-Isoleucine; L-Lysine; L-Serine; L-Threonine; D-Glucose.
Boundary reactions, cytosol, leaves the system: Biomass.